Path2Models BMID000000141133: Amino sugar and nucleotide sugar metabolism
Organism: Nitrosococcus halophilus (strain Nc4)
31 reactions and 39 genes.
The model assigns no subsystems; reactions are grouped by the KEGG pathway of their KEGG reaction, so a group may be only a fragment of its pathway. Arrows are two-way because the pipeline did not curate directions.

reaction | equation | compartment | EC | gene rule | PMID
D-mannose 6-phosphate 1,6-phosphomutase | alpha-D-mannose 1-phosphate(2-) ⇌ D-mannopyranose 6-phosphate(2-) | intracellular | 5.4.2.8 | Nhal_3802 or MetaCyc_GHH2_3854_MONOMER | -
D-mannose-6-phosphate aldose-ketose-isomerase | beta-D-fructofuranose 6-phosphate(2-) ⇌ D-mannopyranose 6-phosphate(2-) | intracellular | 5.3.1.8 | MetaCyc_GHH2_703_MONOMER | -
GDP-L-fucose:NADP+ 4-oxidoreductase (3,5-epimerizing) | H(+) + GDP-4-dehydro-6-deoxy-alpha-D-mannose(2-) + NADPH ⇌ GDP-beta-L-fucose(2-) + NADP(+) | intracellular | 1.1.1.271 | Nhal_1333 | -
UDP-N-acetylmuramate:NADP+ oxidoreductase | H(+) + UDP-N-acetyl-3-O-(1-carboxylatovinyl)-alpha-D-glucosamine + NADPH ⇌ NADP(+) + UDP-N-acetyl-alpha-D-muramate | intracellular | 1.1.1.158 | Nhal_0492 or MetaCyc_GHH2_498_MONOMER | -
UDP-N-acetylmuramate:NADP+ oxidoreductase | H(+) + NADH(2-) + UDP-N-acetyl-3-O-(1-carboxylatovinyl)-alpha-D-glucosamine ⇌ UDP-N-acetyl-alpha-D-muramate + NAD(+) | intracellular | 1.1.1.158 | Nhal_0492 | -
UDP-glucose:NAD+ 6-oxidoreductase | H2O + UDP-D-glucose(2-) + 2 NAD(+) ⇌ 3 H(+) + 2 NADH(2-) + UDP-alpha-D-glucuronate(3-) | intracellular | 1.1.1.22 | Nhal_3283 or MetaCyc_GHH2_3330_MONOMER | -
R06894 | H2O + 2 NAD(+) + UDP-N-acetyl-alpha-D-galactosamine ⇌ 2 H(+) + H(+) + 2 NADH(2-) + UDP-N-2-acetamido-2-deoxy-alpha-D-glucuronate | intracellular | 1.1.1.- | Nhal_0565 | -
UDP-glucuronate 4-epimerase | UDP-alpha-D-galacturonate ⇌ UDP-alpha-D-glucuronate(3-) | intracellular | 5.1.3.6 | Nhal_0564 | -
GDP-mannose 4,6-hydro-lyase (GDP-4-dehydro-6-deoxy-D-mannose-forming) | H2O + GDP-4-dehydro-6-deoxy-alpha-D-mannose(2-) ⇌ GDP-alpha-D-mannose | intracellular | 4.2.1.47 | Nhal_1331 or MetaCyc_GHH2_1355_MONOMER | -
GTP:alpha-D-mannose-1-phosphate guanylyltransferase | H(+) + GTP + alpha-D-mannose 1-phosphate(2-) ⇌ diphosphate(3-) + GDP-alpha-D-mannose | intracellular | 2.7.7.13 | MetaCyc_GHH2_703_MONOMER | -
UTP:alpha-D-glucose-1-phosphate uridylyltransferase | H(+) + diphosphate(3-) + UDP-D-glucose(2-) ⇌ H(+) + UTP (3-) + alpha-D-glucose 1-phosphate(2-) | intracellular | 2.7.7.9 | Nhal_2429 or MetaCyc_GHH2_2465_MONOMER | -
alpha-D-Glucose 1-phosphate 1,6-phosphomutase | alpha-D-glucose 6-phosphate(2-) ⇌ alpha-D-glucose 1-phosphate(2-) | intracellular | 5.4.2.10, 5.4.2.2, 5.4.2.5, 5.4.2.6, 5.4.2.8 | Nhal_2091 or Nhal_3802 or MetaCyc_GHH2_2122_MONOMER | -
ATP:alpha-D-glucose-1-phosphate adenylyltransferase | H(+) + ATP + alpha-D-glucose 1-phosphate(2-) ⇌ diphosphate(3-) + ADP-D-glucose | intracellular | 2.7.7.27 | Nhal_1098 or Nhal_1499 or MetaCyc_GHH2_1115_MONOMER | -
UTP:N-acetyl-alpha-D-glucosamine-1-phosphate uridylyltransferase | H(+) + diphosphate(3-) + UDP-N-acetyl-alpha-D-glucosamine(2-) ⇌ H(+) + UTP (3-) + N-acetyl-alpha-D-glucosamine 1-phosphate(2-) | intracellular | 2.7.7.23 | Nhal_3944 or MetaCyc_GHH2_3999_MONOMER | -
Acetyl-CoA:D-glucosamine-1-phosphate N-acetyltransferase | H(+) + CoA + N-acetyl-alpha-D-glucosamine 1-phosphate(2-) ⇌ acetyl-CoA(4-) + alpha-D-glucosamine 1-phosphate(1-) | intracellular | 2.3.1.157 | Nhal_3944 or MetaCyc_GHH2_3999_MONOMER | -
D-Glucosamine 1-phosphate 1,6-phosphomutase | alpha-D-glucosamine 1-phosphate(1-) ⇌ 2-ammonio-2-deoxy-D-glucopyranose 6-phosphate(1-) | intracellular | 5.4.2.10, 5.4.2.2 | Nhal_3703 or MetaCyc_GHH2_3752_MONOMER | -
L-glutamine:D-fructose-6-phosphate isomerase (deaminating) | L-glutamine zwitterion + beta-D-fructofuranose 6-phosphate(2-) ⇌ 2-ammonio-2-deoxy-D-glucopyranose 6-phosphate(1-) + L-glutamate | intracellular | 2.6.1.16 | Nhal_3943 or MetaCyc_GHH2_3998_MONOMER | -
D-glucosamine-6-phosphate aminohydrolase (ketol isomerizing) | H2O + 2-ammonio-2-deoxy-D-glucopyranose 6-phosphate(1-) ⇌ NH4(+) + beta-D-fructofuranose 6-phosphate(2-) | intracellular | 3.5.99.6 | Nhal_3943 | -
alpha-D-Glucose 6-phosphate ketol-isomerase | beta-D-fructofuranose 6-phosphate(2-) ⇌ alpha-D-glucose 6-phosphate(2-) | intracellular | 5.3.1.9 | Nhal_1096 or MetaCyc_GHH2_1113_MONOMER | -
ATP:alpha-D-glucose 6-phosphotransferase | H(+) + alpha-D-glucose 6-phosphate(2-) + ADP ⇌ ATP + alpha-D-glucose | intracellular | 2.7.1.1, 2.7.1.2 | Nhal_3052 | -
Polyphosphate:D-glucose 6-phosphotransferase | an oligophosphate + alpha-D-glucose ⇌ an oligophosphate + alpha-D-glucose 6-phosphate(2-) | intracellular | 2.7.1.63 | Nhal_3052 | -
ATP:D-fructose 6-phosphotransferase | H(+) + ADP + beta-D-fructofuranose 6-phosphate(2-) ⇌ beta-D-fructofuranose + ATP | intracellular | 2.7.1.1, 2.7.1.4 | Nhal_3942 | -
CTP:N-acetylneuraminate cytidylyltransferase | H(+) + diphosphate(3-) + CMP-N-acetyl-beta-neuraminate ⇌ N-acetylneuraminate + CTP(3-) | intracellular | 2.7.7.43 | Nhal_0397 | -
phosphoenolpyruvate:N-acetyl-D-mannosamine C-(1-carboxyvinyl)transferase (phosphate-hydrolysing, 2-carboxy-2-oxoethyl-forming) | H2O + N-acetyl-alpha-D-mannosamine + phosphoenolpyruvate ⇌ N-acetylneuraminate + phosphate | intracellular | 2.5.1.56, 4.1.3.19 | Nhal_0399 | -
CTP:N-glycoloylneuraminate cytidylyltransferase | H(+) + diphosphate(3-) + CMP-N-glycoloyl-beta-neuraminate(2-) ⇌ N-glycoloylneuraminate + CTP(3-) | intracellular | 2.7.7.43 | Nhal_0397 | -
UDP-glucose 4-epimerase | UDP-D-glucose(2-) ⇌ UDP-alpha-D-galactose | intracellular | 5.1.3.2 | Nhal_2370 or MetaCyc_GHH2_2402_MONOMER | -
UDP-N-acetyl-D-glucosamine 2-epimerase | H2O + UDP-N-acetyl-alpha-D-glucosamine(2-) ⇌ H(+) + UDP + N-acetyl-alpha-D-mannosamine | intracellular | 3.2.1.-, 3.2.1.183, 5.1.3.14 | Nhal_3236 | -
UDP-N-acetyl-D-glucosamine 2-epimerase | UDP-N-acetyl-alpha-D-glucosamine(2-) ⇌ UDP-N-acetyl-alpha-D-mannosamine | intracellular | 5.1.3.14 | Nhal_3236 or MetaCyc_GHH2_3282_MONOMER | -
Phosphoenolpyruvate:UDP-N-acetyl-D-glucosamine 1-carboxyvinyl-transferase | UDP-N-acetyl-alpha-D-glucosamine(2-) + phosphoenolpyruvate ⇌ UDP-N-acetyl-3-O-(1-carboxylatovinyl)-alpha-D-glucosamine + phosphate | intracellular | 2.5.1.7 | Nhal_0349 or MetaCyc_GHH2_353_MONOMER | -
chitobiose N-acetylglucosaminohydrolase | N,N'-diacetylchitobiose + H2O ⇌ 2 N-acetyl-D-glucosamine | intracellular | 3.2.1.52 | Nhal_2858 | -
phosphoenolpyruvate:N-acetyl-D-mannosamine-6-phosphate C-(1-carboxyvinyl)transferase (phosphate-hydrolysing, 2-carboxy-2-oxoethyl-forming) | N-acetyl-D-mannosamine-6-phosphate + H2O + phosphoenolpyruvate ⇌ N-acetylneuraminate-9-phosphate + phosphate | intracellular | 2.5.1.56, 2.5.1.57 | Nhal_0399 or MetaCyc_GHH2_403_MONOMER | -

Genes: Nhal_1096, MetaCyc_GHH2_1113_MONOMER, Nhal_2091, Nhal_3802, MetaCyc_GHH2_2122_MONOMER, Nhal_3052, Nhal_2429, MetaCyc_GHH2_2465_MONOMER, Nhal_3283, MetaCyc_GHH2_3330_MONOMER, Nhal_3942, MetaCyc_GHH2_3854_MONOMER, Nhal_1333, Nhal_1331, MetaCyc_GHH2_1355_MONOMER, Nhal_2370, MetaCyc_GHH2_2402_MONOMER, Nhal_3943, MetaCyc_GHH2_3998_MONOMER, Nhal_0564, Nhal_1098, Nhal_1499, MetaCyc_GHH2_1115_MONOMER, Nhal_3944, MetaCyc_GHH2_3999_MONOMER, Nhal_3236, Nhal_0397, Nhal_3703, MetaCyc_GHH2_3752_MONOMER, MetaCyc_GHH2_3282_MONOMER, Nhal_0349, MetaCyc_GHH2_353_MONOMER, Nhal_0492, MetaCyc_GHH2_498_MONOMER, Nhal_0399, Nhal_2858, Nhal_0565, MetaCyc_GHH2_403_MONOMER, MetaCyc_GHH2_703_MONOMER